Path2Models BMID000000141792: Reactions with no subsystem (part 2 of 7)
Organism: Rhodococcus equi (strain 103S)
853 reactions and 786 genes.

- H2O + 3-oxocholest-4,24-dien-26-oyl-CoA <-> 24-hydroxy-3-oxocholest-4-en-26-oyl-CoA in the intracellular. MNXR22319_i (EC 4.2.1.-), no gene assigned.
- H(+) + NADH(2-) + 3-oxo-fatty acyl-CoA(4-) <-> a (3S)-3-hydroxyacyl-CoA + NAD(+) in the intracellular. MNXR61444_i (EC 1.1.1.211, 1.1.1.35), encoded by MetaCyc_GHKP_366_MONOMER or MetaCyc_GHKP_1369_MONOMER or MetaCyc_GHKP_3711_MONOMER or MetaCyc_GHKP_4132_MONOMER.
- H2O + a trans-2-enoyl-CoA <-> a (3S)-3-hydroxyacyl-CoA in the intracellular. MNXR20333_i (EC 4.2.1.17, 4.2.1.74), encoded by MetaCyc_GHKP_63_MONOMER or MetaCyc_GHKP_391_MONOMER or MetaCyc_GHKP_546_MONOMER or MetaCyc_GHKP_673_MONOMER or MetaCyc_GHKP_690_MONOMER or MetaCyc_GHKP_706_MONOMER or MetaCyc_GHKP_990_MONOMER or MetaCyc_GHKP_1006_MONOMER or MetaCyc_GHKP_1087_MONOMER or MetaCyc_GHKP_1182_MONOMER or MetaCyc_GHKP_1374_MONOMER or MetaCyc_GHKP_1425_MONOMER or MetaCyc_GHKP_1427_MONOMER or MetaCyc_GHKP_1494_MONOMER or MetaCyc_GHKP_1553_MONOMER or MetaCyc_GHKP_1652_MONOMER or MetaCyc_GHKP_3013_MONOMER or MetaCyc_GHKP_3074_MONOMER or MetaCyc_GHKP_3306_MONOMER or MetaCyc_GHKP_3534_MONOMER or MetaCyc_GHKP_4184_MONOMER or MetaCyc_GHKP_4279_MONOMER or MetaCyc_GHKP_4368_MONOMER or MetaCyc_GHKP_4443_MONOMER.
- a (3R)-3-hydroxyacyl-CoA <-> a (3S)-3-hydroxyacyl-CoA in the intracellular. MNXR20609_i (EC 5.1.2.3), encoded by MetaCyc_GHKP_366_MONOMER.
- NH4(+) + 2 H2O + 3 NAD(+) <-> nitrite + 3 NADH(2-) + 4 H(+) in the intracellular. RXN-13854, encoded by MetaCyc_GHKP_3179_MONOMER or MetaCyc_GHKP_3180_MONOMER or MetaCyc_GHKP_3181_MONOMER or MetaCyc_GHKP_3182_MONOMER.
- H(+) + NADH(2-) + 3,22-dioxochol-4-en-24-oyl-CoA <-> NAD(+) + 22-hydroxy-3-oxochol-4-en-24-oyl-CoA in the intracellular. MNXR22324_i (EC 1.1.1.35), encoded by MetaCyc_GHKP_366_MONOMER or MetaCyc_GHKP_1369_MONOMER or MetaCyc_GHKP_3711_MONOMER or MetaCyc_GHKP_4132_MONOMER.
- 3-oxochol-4,22-dien-24-oyl-CoA + H2O <-> 22-hydroxy-3-oxochol-4-en-24-oyl-CoA in the intracellular. MNXR22323_i (EC 4.2.1.-), no gene assigned.
- H(+) + NADH(2-) + 3-[(3aS,4S,5R,7aS)-5-hydroxy-7a-methyl-1-oxo-octahydro-1H-inden-4-yl]-3-oxopropanoyl-CoA <-> NAD(+) + 3-[(3aS,4S,5R,7aS)-5-hydroxy-7a-methyl-1-oxo-octahydro-1H-inden-4-yl]-3-hydroxypropanoyl-CoA in the intracellular. MNXR22345_i (EC 1.1.1.35), encoded by MetaCyc_GHKP_366_MONOMER or MetaCyc_GHKP_1369_MONOMER or MetaCyc_GHKP_3711_MONOMER or MetaCyc_GHKP_4132_MONOMER.
- H2O + (2E)-3-[(3aS,4S,5R,7aS)-5-hydroxy-7a-methyl-1-oxo-octahydro-1H-inden-4-yl]prop-2-enoyl-CoA <-> 3-[(3aS,4S,5R,7aS)-5-hydroxy-7a-methyl-1-oxo-octahydro-1H-inden-4-yl]-3-hydroxypropanoyl-CoA in the intracellular. MNXR22344_i (EC 4.2.1.-), no gene assigned.
- CoA + 2-oxobutanoate + NAD(+) <-> NADH(2-) + CO(2) + propanoyl-CoA in the intracellular. MNXR63386_i, encoded by MetaCyc_GHKP_1627_MONOMER or MetaCyc_GHKP_1628_MONOMER.
- H(+) + (R)-methylmalonyl-CoA <-> CO(2) + propanoyl-CoA in the intracellular. MNXR63862_i (EC 4.1.1.41), encoded by MetaCyc_GHKP_2795_MONOMER or MetaCyc_GHKP_3536_MONOMER or MetaCyc_GHKP_3537_MONOMER.
- H2O + oxaloacetate + propanoyl-CoA <-> H(+) + CoA + (2S,3S)-2-methylcitrate(3-) in the intracellular. MNXR61478_i (EC 2.3.3.5), encoded by MetaCyc_GHKP_875_MONOMER.
- (Z)-but-2-ene-1,2,3-tricarboxylate + H2O <-> (2S,3S)-2-methylcitrate(3-) in the intracellular. MNXR33677_i (EC 4.2.1.79), encoded by MetaCyc_GHKP_877_MONOMER.
- H2O + trans-2-methylaconitate <-> (2S,3S)-2-methylcitrate(3-) in the intracellular. MNXR34061_i (EC 4.2.1.117), encoded by MetaCyc_GHKP_877_MONOMER.
- CoA + 2-methylacetoacetyl-CoA(4-) <-> acetyl-CoA(4-) + propanoyl-CoA in the intracellular. MNXR62028_i (EC 2.3.1.9), encoded by MetaCyc_GHKP_699_MONOMER or MetaCyc_GHKP_700_MONOMER or MetaCyc_GHKP_1237_MONOMER or MetaCyc_GHKP_1706_MONOMER or MetaCyc_GHKP_3249_MONOMER.
- CoA + β-ketovaleryl-CoA <-> acetyl-CoA(4-) + propanoyl-CoA in the intracellular. MNXR62625_i (EC 2.3.1.9), encoded by MetaCyc_GHKP_699_MONOMER or MetaCyc_GHKP_700_MONOMER or MetaCyc_GHKP_1237_MONOMER or MetaCyc_GHKP_1706_MONOMER.
- 2 H(+) + propanoyl-CoA + 3,24-dioxo-cholest-4-en-26-oate <-> 3-oxo-24-(isopropanoyl)-cholest-4,24-dien-26-oyl-CoA + H2O in the intracellular. MNXR62686_i (EC 3.1.2.-), no gene assigned.
- H(+) + 3-oxo-24-(isopropanoyl)-cholest-4,24-dien-26-oyl-CoA + ADP + phosphate <-> 3-oxo-24-ethyl-cholest-4,24-dien-26-oyl-CoA + ATP + bicarbonate in the intracellular. MNXR22361_i (EC 6.4.1.-), no gene assigned.
- 3-oxo-24-ethyl-cholest-4,24-dien-26-oyl-CoA + AH2 <-> 3-oxo-24-ethyl-cholest-4-en-26-oyl-CoA + an oxidized electron acceptor in the intracellular. MNXR62687_i (EC 1.3.99.-), no gene assigned.
- 2 H(+) + 3-oxo-24-ethyl-cholest-4-en-26-oate + CoA + ATP <-> 3-oxo-24-ethyl-cholest-4-en-26-oyl-CoA + diphosphate(3-) + AMP in the intracellular. MNXR22363_i (EC 6.2.1.-), no gene assigned.
- H2O + ribonucleoside triphosphate <-> H(+) + diphosphate(3-) + a nucleoside monophosphate in the intracellular. MNXR36946_i (EC 3.6.1.19), encoded by MetaCyc_GHKP_1216_MONOMER.
- H2O + a nucleoside monophosphate <-> ribonucleoside + phosphate in the intracellular. 5'-ribonucleotide phosphohydrolase (EC 3.1.3.31, 3.1.3.5), encoded by MetaCyc_GHKP_254_MONOMER. KEGG R07297.
- H2O + single-stranded DNA <-> a single-stranded oligodeoxyribonucleotide + a nucleoside monophosphate in the intracellular. MNXR61637_i (EC 3.1.11.6), encoded by MetaCyc_GHKP_1267_MONOMER or MetaCyc_GHKP_1268_MONOMER.
- a tRNA precursor with a short 3' extension <-> an uncharged tRNA + a nucleoside monophosphate in the intracellular. MNXR38002_i (EC 3.1.13.5), encoded by MetaCyc_GHKP_1979_MONOMER.
- a tRNA precursor with a 5' extension <-> a single-stranded RNA + an uncharged tRNA in the intracellular. MNXR24308_i (EC 3.1.26.5), encoded by MetaCyc_GHKP_3326_MONOMER.
- RNase E degradation substrate mRNA <-> a single-stranded RNA in the intracellular. MNXR19661_i (EC 3.1.26.12), encoded by MetaCyc_GHKP_3326_MONOMER.
- RNase E mRNA processing substrate <-> RNase E processing product mRNA + a single-stranded RNA in the intracellular. MNXR24321_i (EC 3.1.26.12), encoded by MetaCyc_GHKP_3326_MONOMER.
- 5S rRNA + 2 a single-stranded RNA <-> 9S rRNA in the intracellular. MNXR24322_i (EC 3.1.26.12), encoded by MetaCyc_GHKP_3326_MONOMER.
- RNase III mRNA processing substrate <-> RNase III processing product mRNA + 2 a single-stranded RNA in the intracellular. MNXR19663_i (EC 3.1.26.3), encoded by MetaCyc_GHKP_3003_MONOMER or MetaCyc_GHKP_3326_MONOMER.
- RNase G degradation substrate mRNA <-> 2 a single-stranded RNA in the intracellular. MNXR24323_i (EC 3.1.26.12), encoded by MetaCyc_GHKP_3326_MONOMER.
- a tRNA precursor with a 5' extension and a short 3' extension <-> a single-stranded RNA + a tRNA precursor with a short 3' extension in the intracellular. MNXR19665_i (EC 3.1.26.5), encoded by MetaCyc_GHKP_3326_MONOMER or MetaCyc_GHKP_4582_MONOMER.
- ribonucleoside diphosphate + an uncharged tRNA <-> a tRNA precursor with a short 3' extension + phosphate in the intracellular. MNXR38000_i (EC 2.7.7.56), encoded by MetaCyc_GHKP_1726_MONOMER.
- a nucleoside monophosphate + polynucleotide <-> a tRNA precursor in the intracellular. MNXR61640_i (EC 3.1.13.5), encoded by MetaCyc_GHKP_1979_MONOMER.
- a tRNA precursor with a 5' extension and a short 3' extension <-> a tRNA precursor with a 5' extension + a nucleoside monophosphate in the intracellular. MNXR38001_i (EC 3.1.13.5), encoded by MetaCyc_GHKP_1979_MONOMER.
- ribonucleoside diphosphate + a tRNA precursor with a 5' extension <-> a tRNA precursor with a 5' extension and a short 3' extension + phosphate in the intracellular. MNXR37999_i (EC 2.7.7.56), encoded by MetaCyc_GHKP_1726_MONOMER.
- a polycistronic tRNA precursor <-> a tRNA precursor with a 5' extension and a short 3' extension + a polycistronic tRNA precursor in the intracellular. MNXR24313_i (EC 3.1.26.12), encoded by MetaCyc_GHKP_3326_MONOMER.
- a tRNA precursor with a 5' extension and a long 3' trailer <-> a tRNA precursor with a 5' extension and a short 3' extension + a nucleoside monophosphate in the intracellular. MNXR37998_i (EC 3.1.13.1), encoded by MetaCyc_GHKP_3326_MONOMER.
- H2O + a RNA-DNA hybrid <-> DNA + a nucleoside monophosphate in the intracellular. MNXR61655_i (EC 3.1.26.4), encoded by MetaCyc_GHKP_1742_MONOMER or MetaCyc_GHKP_4260_MONOMER.
- a nucleoside monophosphate <-> RNase II degradation substrate mRNA in the intracellular. MNXR36848_i (EC 3.1.13.1), encoded by MetaCyc_GHKP_3326_MONOMER.
- a tRNA precursor with a 5' extension and a long 3' trailer <-> a tRNA precursor with a 5' extension + a nucleoside monophosphate in the intracellular. MNXR37944_i (EC 3.1.13.1), encoded by MetaCyc_GHKP_1725_MONOMER.
- DNA <-> a nucleoside monophosphate in the intracellular. MNXR37948_i (EC 3.1.11.-), encoded by MetaCyc_GHKP_2665_MONOMER or MetaCyc_GHKP_2716_MONOMER or MetaCyc_GHKP_2802_MONOMER or MetaCyc_GHKP_4530_MONOMER.
- DNA <-> DNA + a nucleoside monophosphate in the intracellular. MNXR36846_i (EC 3.1.11.2), encoded by MetaCyc_GHKP_3327_MONOMER or MetaCyc_GHKP_3768_MONOMER.
- H2O + a dinucleotide (nucleic acid) <-> 2 H(+) + 2 a nucleoside monophosphate in the intracellular. MNXR62054_i (EC 3.6.1.9), encoded by MetaCyc_GHKP_2160_MONOMER or MetaCyc_GHKP_4336_MONOMER.
- DNA + an alkylated nucleobase <-> an alkylated DNA + H2O in the intracellular. MNXR61738_i (EC 3.2.2.21), encoded by MetaCyc_GHKP_4313_MONOMER.
- DNA + 2,6-diamino-5-formamido-4-hydroxypyrimidine <-> a DNA containing ring-opened 7-methylguanine + H2O in the intracellular. MNXR36914_i (EC 3.2.2.23), encoded by MetaCyc_GHKP_1071_MONOMER or MetaCyc_GHKP_2905_MONOMER or MetaCyc_GHKP_3295_MONOMER.
- DNA + NAD(+) + (deoxynucleotides)(m) <-> AMP + beta-nicotinamide D-ribonucleotide + (deoxynucleotides)(m) in the intracellular. MNXR61938_i (EC 6.5.1.2), encoded by MetaCyc_GHKP_3057_MONOMER.
- 2'-deoxyribonucleoside triphosphate + DNA <-> diphosphate(3-) + DNA in the intracellular. Deoxynucleoside triphosphate:DNA deoxynucleotidyltransferase (EC 2.7.7.31, 2.7.7.49, 2.7.7.7), encoded by MetaCyc_GHKP_2_MONOMER or MetaCyc_GHKP_355_MONOMER or MetaCyc_GHKP_2437_MONOMER or MetaCyc_GHKP_2655_MONOMER or MetaCyc_GHKP_2665_MONOMER or MetaCyc_GHKP_2857_MONOMER or MetaCyc_GHKP_2903_MONOMER or MetaCyc_GHKP_3352_MONOMER or MetaCyc_GHKP_4306_MONOMER or MetaCyc_GHKP_4530_MONOMER. KEGG R00379.
- Dimethylallyl diphosphate + 3-methyl-1-(2,4,6-trihydroxyphenyl)butan-1-one <-> H(+) + 4-prenylphlorisovalerophenone + diphosphate(3-) in the intracellular. MNXR63392_i (EC 2.5.1.-), encoded by MetaCyc_GHKP_188_MONOMER.
- diphosphate(3-) + diprenylphlorisovalerophenone <-> 4-prenylphlorisovalerophenone + Dimethylallyl diphosphate in the intracellular. MNXR63391_i (EC 2.5.1.-), encoded by MetaCyc_GHKP_188_MONOMER.
- diphosphate(3-) + diprenylphlorisobutyrophenone <-> 4-prenylphlorisobutyrophenone + Dimethylallyl diphosphate in the intracellular. MNXR63394_i (EC 2.5.1.-), encoded by MetaCyc_GHKP_188_MONOMER.
- Dimethylallyl diphosphate + polynucleotide <-> diphosphate(3-) + a tRNA containing N6-dimethylallyladenosine in the intracellular. MNXR63935_i (EC 2.5.1.75), encoded by MetaCyc_GHKP_1910_MONOMER.
- diphosphate(3-) + RNA <-> RNA + ribonucleoside triphosphate in the intracellular. MNXR14612_i (EC 2.7.7.48, 2.7.7.6), encoded by MetaCyc_GHKP_3438_MONOMER or MetaCyc_GHKP_3548_MONOMER or MetaCyc_GHKP_3549_MONOMER.
- RNA + ribonucleoside diphosphate <-> RNA + phosphate in the intracellular. MNXR17217_i (EC 2.7.7.56, 2.7.7.8), encoded by MetaCyc_GHKP_1859_MONOMER or MetaCyc_GHKP_1726_MONOMER.
- RNA + H2O <-> a 3' phosphooligonucleotide + nucleoside 3'-phosphate in the intracellular. MNXR61660_i (EC 3.1.27.1, 3.1.27.5), encoded by MetaCyc_GHKP_3326_MONOMER.
- H(+) + ATP + ribonucleoside diphosphate <-> ribonucleoside triphosphate + ADP in the intracellular. ATP:nucleoside-diphosphate phosphotransferase (EC 2.7.4.6), encoded by MetaCyc_GHKP_2883_MONOMER. KEGG R00331.
- ATP + octanoate + lipoylprotein <-> diphosphate(3-) + AMP + a [lipoyl-carrier protein] N6-octanoyl-L-lysine in the intracellular. MNXR63877_i, no gene assigned.
- a [glycine-cleavage complex H protein] N6-octanoyl-L-lysine + lipoylprotein <-> a [lipoyl-carrier protein] N6-octanoyl-L-lysine + glycine cleavage system lipoyl carrier in the intracellular. MNXR62756_i (EC 2.3.1.-), no gene assigned.
- 2 5'-deoxyadenosine + 2 L-methionine zwitterion + a [lipoyl-carrier protein] N6-lipoyl-L-lysine <-> 2 S-adenosyl-L-methionine + a [lipoyl-carrier protein] N6-octanoyl-L-lysine + 2 hydrogen sulfide in the intracellular. MNXR63990_i (EC 2.8.1.8), encoded by MetaCyc_GHKP_2742_MONOMER.
- an octanoyl-[acp] + lipoylprotein <-> a [lipoyl-carrier protein] N6-octanoyl-L-lysine + holo-[acyl-carrier protein] in the intracellular. MNXR63989_i (EC 2.3.1.181), encoded by MetaCyc_GHKP_2741_MONOMER.
- H2O + a dihomo γ linolenoyl [acp] <-> H(+) + all-cis-icosa-8,11,14-trienoate + holo-[acyl-carrier protein] in the intracellular. MNXR62724_i (EC 3.1.2.14), encoded by MetaCyc_GHKP_3546_MONOMER.
- petroselinate + holo-[acyl-carrier protein] <-> a petroselinoyl-[acp] + H2O in the intracellular. MNXR37889_i (EC 3.1.2.14), encoded by MetaCyc_GHKP_3546_MONOMER.
- H2O + a stearoyl-[acp] <-> H(+) + stearate + holo-[acyl-carrier protein] in the intracellular. MNXR63775_i (EC 3.1.2.14), encoded by MetaCyc_GHKP_3546_MONOMER.
- H2O + acyl-[acyl-carrier protein] <-> fatty acid anion + holo-[acyl-carrier protein] in the intracellular. MNXR63417_i (EC 3.1.2.14), encoded by MetaCyc_GHKP_3546_MONOMER.
- H2O + acyl-CoA <-> H(+) + CoA + fatty acid anion in the intracellular. Acyl-CoA hydrolase (EC 3.1.2.18, 3.1.2.19, 3.1.2.20), encoded by MetaCyc_GHKP_2013_MONOMER or MetaCyc_GHKP_2445_MONOMER. KEGG R00383.
- H(+) + fatty acid anion + a primary alcohol <-> carboxylic ester + H2O in the intracellular. Carboxylic-ester hydrolase (EC 3.1.1.1), encoded by MetaCyc_GHKP_100_MONOMER or MetaCyc_GHKP_1073_MONOMER or MetaCyc_GHKP_1074_MONOMER or MetaCyc_GHKP_1528_MONOMER. KEGG R00630.
- N-acyl-sphinganine + H2O <-> sphinganine + fatty acid anion in the intracellular. RXN-13733, encoded by MetaCyc_GHKP_657_MONOMER.
- H(+) + fatty acid anion + phosphate <-> acyl monophosphate + H2O in the intracellular. Acyl phosphate phosphohydrolase (EC 3.6.1.7), encoded by MetaCyc_GHKP_2991_MONOMER. KEGG R00539.
- H2O + aldehyde + NADP(+) <-> 2 H(+) + NADPH + fatty acid anion in the intracellular. aldehyde:NADP+ oxidoreductase (EC 1.2.1.4, 1.2.1.5), encoded by MetaCyc_GHKP_96_MONOMER or MetaCyc_GHKP_383_MONOMER or MetaCyc_GHKP_1324_MONOMER or MetaCyc_GHKP_1819_MONOMER or MetaCyc_GHKP_2044_MONOMER or MetaCyc_GHKP_2421_MONOMER or MetaCyc_GHKP_3288_MONOMER or MetaCyc_GHKP_3489_MONOMER or MetaCyc_GHKP_3497_MONOMER or MetaCyc_GHKP_3573_MONOMER or MetaCyc_GHKP_3987_MONOMER. KEGG R00634.
- H2O + monocarboxylic acid amide <-> H(+) + NH4(+) + fatty acid anion in the intracellular. Monocarboxylic acid amide amidohydrolase (EC 3.5.1.4), encoded by MetaCyc_GHKP_70_MONOMER or MetaCyc_GHKP_134_MONOMER or MetaCyc_GHKP_285_MONOMER or MetaCyc_GHKP_364_MONOMER or MetaCyc_GHKP_485_MONOMER or MetaCyc_GHKP_557_MONOMER or MetaCyc_GHKP_1020_MONOMER or MetaCyc_GHKP_1108_MONOMER or MetaCyc_GHKP_1338_MONOMER or MetaCyc_GHKP_1435_MONOMER or MetaCyc_GHKP_1482_MONOMER or MetaCyc_GHKP_1484_MONOMER or MetaCyc_GHKP_1496_MONOMER or MetaCyc_GHKP_1503_MONOMER or MetaCyc_GHKP_1511_MONOMER or MetaCyc_GHKP_2294_MONOMER or MetaCyc_GHKP_2556_MONOMER or MetaCyc_GHKP_2820_MONOMER or MetaCyc_GHKP_2983_MONOMER or MetaCyc_GHKP_3103_MONOMER or MetaCyc_GHKP_3226_MONOMER or MetaCyc_GHKP_3501_MONOMER or MetaCyc_GHKP_3813_MONOMER or MetaCyc_GHKP_4093_MONOMER or MetaCyc_GHKP_4144_MONOMER or MetaCyc_GHKP_4150_MONOMER or MetaCyc_GHKP_4153_MONOMER or MetaCyc_GHKP_4181_MONOMER or MetaCyc_GHKP_4252_MONOMER or MetaCyc_GHKP_4477_MONOMER. KEGG R03909.
- H2O + an N-acylated aliphatic-L-amino acid <-> fatty acid anion + an aliphatic L-amino acid in the intracellular. MNXR61872_i (EC 3.5.1.14), encoded by MetaCyc_GHKP_466_MONOMER.
- H2O + aldehyde + dioxygen <-> H(+) + hydrogen peroxide + fatty acid anion in the intracellular. Aldehyde:oxygen oxidoreductase (EC 1.2.3.1), encoded by MetaCyc_GHKP_264_MONOMER. KEGG R00635.
- 4 H(+) + H2O + 4 porphobilinogen(1-) <-> 4 H(+) + 4 NH4(+) + hydroxymethylbilane in the intracellular. MNXR37222_i (EC 2.5.1.61), encoded by MetaCyc_GHKP_3645_MONOMER.
- H2O + uroporphyrinogen III(8-) <-> hydroxymethylbilane in the intracellular. MNXR32575_i (EC 4.2.1.75), encoded by MetaCyc_GHKP_3644_MONOMER.
- pyrazinecarboxamide + H2O <-> pyrazine-2-carboxylate + NH4(+) in the intracellular. MNXR57681_i (EC 3.5.1.-, 3.5.1.19), encoded by MetaCyc_GHKP_1719_MONOMER.
- H(+) + NH4(+) + a 5-oxoprolyl-peptide <-> an L-glutaminyl-peptide in the intracellular. MNXR61966_i (EC 2.3.2.5), encoded by MetaCyc_GHKP_937_MONOMER.
- 7 H(+) + nitrite + 6 a reduced cytochrome c552 <-> 6 an oxidized cytochrome c552 + NH4(+) + 2 H2O in the intracellular. MNXR24220_i (EC 1.7.2.2), no gene assigned.
- H2O + hydroxylamine + an oxidized electron acceptor <-> NH4(+) + AH2 + dioxygen in the intracellular. ammonia monooxygenase (EC 1.14.99.39), no gene assigned. KEGG R09519.
- H(+) + AH2 + N-methylmyosmine <-> (S)-nicotine + an oxidized electron acceptor in the intracellular. MNXR62777_i (EC 1.3.99.-), no gene assigned.
- H2O + an oxidized electron acceptor + 4-oxo-4-(pyridin-3-yl)butanoate <-> AH2 + 4-(6-hydroxypyridin-3-yl)-4-oxobutanoate in the intracellular. MNXR62780_i, no gene assigned.
- 2 H2O + a palmitoleoyl-[acp] + an oxidized electron acceptor <-> AH2 + dioxygen + a palmitoyl-[acp] in the intracellular. MNXR63514_i (EC 1.14.99.-), no gene assigned.
- 2 H2O + linoleate + an oxidized electron acceptor <-> AH2 + oleate + dioxygen in the intracellular. MNXR58323_i (EC 1.14.19.-, 1.14.19.6), encoded by MetaCyc_GHKP_353_MONOMER or MetaCyc_GHKP_842_MONOMER or MetaCyc_GHKP_2948_MONOMER or MetaCyc_GHKP_3212_MONOMER or MetaCyc_GHKP_3213_MONOMER.
- H(+) + H2O + chlorite + an oxidized electron acceptor <-> AH2 + chlorate in the intracellular. Chlorite:acceptor oxidoreductase (EC 1.97.1.1), no gene assigned. KEGG R03575.
- AH2 + (S)-DNPA <-> 5-Deoxodihydrokalafungin + an oxidized electron acceptor in the intracellular. MNXR63994_i, no gene assigned.
- octan-1-ol + an oxidized electron acceptor <-> AH2 + octanal in the intracellular. MNXR62089_i (EC 1.1.99.-), encoded by MetaCyc_GHKP_3499_MONOMER.
- 2 H(+) + 3 AH2 + heme b + 3 dioxygen <-> Fe(2+) + 3 H2O + biliverdin(2-) + carbon monoxide + 3 an oxidized electron acceptor in the intracellular. MNXR61977_i (EC 1.14.99.3), encoded by MetaCyc_GHKP_2211_MONOMER.
- 3 H(+) + 5'-deoxyadenosine + formate + L-methionine zwitterion + 4-amino-2-methyl-5-phosphonatomethylpyrimidine(2-) + carbon monoxide <-> S-adenosyl-L-methionine + 5-amino-1-(5-phosphonato-D-ribosyl)imidazol-3-ium in the intracellular. MNXR57577_i (EC 4.1.99.17), no gene assigned.
- H(+) + precorrin-3A(7-) + S-adenosyl-L-homocysteine <-> S-adenosyl-L-methionine + precorrin-2(7-) in the intracellular. MNXR4115_i (EC 2.1.1.130), encoded by MetaCyc_GHKP_2274_MONOMER.
- S-adenosyl-L-homocysteine + precorrin-2(7-) <-> S-adenosyl-L-methionine + precorrin-1(8-) in the intracellular. MNXR6043_i (EC 2.1.1.107), encoded by MetaCyc_GHKP_1810_MONOMER.
- H(+) + S-adenosyl-L-homocysteine + precorrin-1(8-) <-> S-adenosyl-L-methionine + uroporphyrinogen III(8-) in the intracellular. S-adenosyl-L-methionine:uroporphyrinogen-III C-methyltransferase (EC 2.1.1.107), encoded by MetaCyc_GHKP_1810_MONOMER. KEGG R07237.
- 5'-chloro-5'-deoxyadenosine + L-methionine zwitterion <-> S-adenosyl-L-methionine + Cl(-) in the intracellular. S-adenosyl-L-methionine:chloride adenosyltransferase (EC 2.5.1.94), no gene assigned. KEGG R09639.
- 5'-deoxy-5'-fluoroadenosine + L-methionine zwitterion <-> S-adenosyl-L-methionine + fluoride in the intracellular. S-adenosyl-L-methionine:fluoride adenosyltransferase (EC 2.5.1.63), no gene assigned. KEGG R09637.
- H(+) + 2 S-adenosyl-L-homocysteine + precorrin-2(7-) <-> 2 S-adenosyl-L-methionine + uroporphyrinogen III(8-) in the intracellular. MNXR5286_i (EC 2.1.1.107), encoded by MetaCyc_GHKP_1810_MONOMER.
- H(+) + S-adenosyl-L-homocysteine + N1-methylguanine9 in tRNA <-> guanine9 in tRNA + S-adenosyl-L-methionine in the intracellular. MNXR57541_i (EC 2.1.1.221), encoded by MetaCyc_GHKP_1733_MONOMER.
- H(+) + S-adenosyl-L-homocysteine + N1-methylguanine37 in tRNA <-> guanine37 in tRNA + S-adenosyl-L-methionine in the intracellular. MNXR57540_i (EC 2.1.1.228), encoded by MetaCyc_GHKP_1733_MONOMER.
- 2 H(+) + S-adenosyl-L-methionine + cobalt-precorrin-7 <-> CO(2) + S-adenosyl-L-homocysteine + cobalt-precorrin-8x in the intracellular. MNXR9219_i (EC 2.1.1.196), encoded by MetaCyc_GHKP_2264_MONOMER.
- cobalt-precorrin-8x <-> cobyrinate in the intracellular. MNXR37818_i, no gene assigned.
- 2 H2O + 2 ATP + 2 L-glutamine zwitterion + cobyrinate <-> 3 H(+) + 2 ADP + 2 L-glutamate + 2 phosphate + cob(II)yrinic acid a,c diamide(4-) in the intracellular. MNXR63614_i (EC 6.3.5.11), encoded by MetaCyc_GHKP_3195_MONOMER.
- 3 H(+) + flavin mononucleotide + 2 cob(I)yrinate a,c-diamide <-> FMNH2 + 2 cob(II)yrinic acid a,c diamide(4-) in the intracellular. MNXR62101_i (EC 1.16.8.1), no gene assigned.
- 2 H(+) + NADH(2-) + actinorhodin intermediate + dioxygen + flavin mononucleotide <-> actinorhodin + FMNH2 + NAD(+) in the intracellular. MNXR63996_i, no gene assigned.
- H(+) + butanal + H2O + flavin mononucleotide + HSO(3)(-) <-> FMNH2 + dioxygen + butane-1-sulfonate in the intracellular. MNXR55407_i (EC 1.14.14.5), encoded by MetaCyc_GHKP_1291_MONOMER or MetaCyc_GHKP_1546_MONOMER or MetaCyc_GHKP_1547_MONOMER or MetaCyc_GHKP_2749_MONOMER.
- H(+) + H2O + glycolaldehyde + flavin mononucleotide + HSO(3)(-) <-> 2-hydroxyethane-1-sulfonate + FMNH2 + dioxygen in the intracellular. MNXR55404_i (EC 1.14.14.5), encoded by MetaCyc_GHKP_1291_MONOMER or MetaCyc_GHKP_1546_MONOMER or MetaCyc_GHKP_1547_MONOMER or MetaCyc_GHKP_2749_MONOMER.
- dioxygen + a 2,3,4-saturated fatty acyl CoA <-> hydrogen peroxide + a trans-2-enoyl-CoA in the intracellular. MNXR62267_i (EC 1.3.3.6), encoded by MetaCyc_GHKP_3629_MONOMER.
- dioxygen + acyl-CoA <-> hydrogen peroxide + a trans-2-enoyl-CoA in the intracellular. MNXR20070_i (EC 1.3.3.6), encoded by MetaCyc_GHKP_3629_MONOMER.
- a cis-3-enoyl-CoA <-> a trans-2-enoyl-CoA in the intracellular. MNXR20332_i (EC 5.3.3.8), encoded by MetaCyc_GHKP_366_MONOMER.
- an oxidized electron-transfer flavoprotein + a 2,3,4-saturated fatty acyl CoA <-> a reduced electron-transfer flavoprotein + a trans-2-enoyl-CoA in the intracellular. MNXR61857_i (EC 1.3.8.-), encoded by MetaCyc_GHKP_87_MONOMER or MetaCyc_GHKP_137_MONOMER or MetaCyc_GHKP_316_MONOMER or MetaCyc_GHKP_384_MONOMER or MetaCyc_GHKP_623_MONOMER or MetaCyc_GHKP_624_MONOMER or MetaCyc_GHKP_625_MONOMER or MetaCyc_GHKP_652_MONOMER or MetaCyc_GHKP_670_MONOMER or MetaCyc_GHKP_671_MONOMER or MetaCyc_GHKP_672_MONOMER or MetaCyc_GHKP_675_MONOMER or MetaCyc_GHKP_710_MONOMER or MetaCyc_GHKP_711_MONOMER or MetaCyc_GHKP_857_MONOMER or MetaCyc_GHKP_1037_MONOMER or MetaCyc_GHKP_1230_MONOMER or MetaCyc_GHKP_1468_MONOMER or MetaCyc_GHKP_1469_MONOMER or MetaCyc_GHKP_1485_MONOMER or MetaCyc_GHKP_1648_MONOMER or MetaCyc_GHKP_1649_MONOMER or MetaCyc_GHKP_1823_MONOMER or MetaCyc_GHKP_1916_MONOMER or MetaCyc_GHKP_2112_MONOMER or MetaCyc_GHKP_3144_MONOMER or MetaCyc_GHKP_3145_MONOMER or MetaCyc_GHKP_3435_MONOMER or MetaCyc_GHKP_3483_MONOMER or MetaCyc_GHKP_3535_MONOMER or MetaCyc_GHKP_3538_MONOMER or MetaCyc_GHKP_3887_MONOMER or MetaCyc_GHKP_3949_MONOMER or MetaCyc_GHKP_3961_MONOMER or MetaCyc_GHKP_4016_MONOMER or MetaCyc_GHKP_4057_MONOMER or MetaCyc_GHKP_4075_MONOMER or MetaCyc_GHKP_4122_MONOMER or MetaCyc_GHKP_4130_MONOMER or MetaCyc_GHKP_4214_MONOMER or MetaCyc_GHKP_4216_MONOMER or MetaCyc_GHKP_4228_MONOMER or MetaCyc_GHKP_4231_MONOMER or MetaCyc_GHKP_4240_MONOMER or MetaCyc_GHKP_4303_MONOMER or MetaCyc_GHKP_4505_MONOMER.
- an oxidized electron-transfer flavoprotein + decanoyl-CoA <-> a reduced electron-transfer flavoprotein + trans-dec-2-enoyl-CoA in the intracellular. MNXR63112_i (EC 1.3.8.7), encoded by MetaCyc_GHKP_87_MONOMER or MetaCyc_GHKP_137_MONOMER or MetaCyc_GHKP_316_MONOMER or MetaCyc_GHKP_384_MONOMER or MetaCyc_GHKP_623_MONOMER or MetaCyc_GHKP_624_MONOMER or MetaCyc_GHKP_625_MONOMER or MetaCyc_GHKP_652_MONOMER or MetaCyc_GHKP_670_MONOMER or MetaCyc_GHKP_671_MONOMER or MetaCyc_GHKP_672_MONOMER or MetaCyc_GHKP_675_MONOMER or MetaCyc_GHKP_710_MONOMER or MetaCyc_GHKP_711_MONOMER or MetaCyc_GHKP_857_MONOMER or MetaCyc_GHKP_1037_MONOMER or MetaCyc_GHKP_1230_MONOMER or MetaCyc_GHKP_1468_MONOMER or MetaCyc_GHKP_1469_MONOMER or MetaCyc_GHKP_1485_MONOMER or MetaCyc_GHKP_1648_MONOMER or MetaCyc_GHKP_1649_MONOMER or MetaCyc_GHKP_1823_MONOMER or MetaCyc_GHKP_1916_MONOMER or MetaCyc_GHKP_2112_MONOMER or MetaCyc_GHKP_3144_MONOMER or MetaCyc_GHKP_3145_MONOMER or MetaCyc_GHKP_3435_MONOMER or MetaCyc_GHKP_3483_MONOMER or MetaCyc_GHKP_3535_MONOMER or MetaCyc_GHKP_3538_MONOMER or MetaCyc_GHKP_3887_MONOMER or MetaCyc_GHKP_3949_MONOMER or MetaCyc_GHKP_3961_MONOMER or MetaCyc_GHKP_4016_MONOMER or MetaCyc_GHKP_4057_MONOMER or MetaCyc_GHKP_4075_MONOMER or MetaCyc_GHKP_4122_MONOMER or MetaCyc_GHKP_4130_MONOMER or MetaCyc_GHKP_4214_MONOMER or MetaCyc_GHKP_4216_MONOMER or MetaCyc_GHKP_4228_MONOMER or MetaCyc_GHKP_4231_MONOMER or MetaCyc_GHKP_4240_MONOMER or MetaCyc_GHKP_4303_MONOMER or MetaCyc_GHKP_4505_MONOMER.
- an oxidized electron-transfer flavoprotein + a medium-chain 2,3,4-saturated fatty acyl CoA <-> a reduced electron-transfer flavoprotein + a medium-chain trans-2,3-dehydroacyl-CoA in the intracellular. MNXR62459_i (EC 1.3.8.7), encoded by MetaCyc_GHKP_87_MONOMER or MetaCyc_GHKP_137_MONOMER or MetaCyc_GHKP_316_MONOMER or MetaCyc_GHKP_384_MONOMER or MetaCyc_GHKP_623_MONOMER or MetaCyc_GHKP_624_MONOMER or MetaCyc_GHKP_625_MONOMER or MetaCyc_GHKP_652_MONOMER or MetaCyc_GHKP_670_MONOMER or MetaCyc_GHKP_671_MONOMER or MetaCyc_GHKP_672_MONOMER or MetaCyc_GHKP_675_MONOMER or MetaCyc_GHKP_710_MONOMER or MetaCyc_GHKP_711_MONOMER or MetaCyc_GHKP_857_MONOMER or MetaCyc_GHKP_1037_MONOMER or MetaCyc_GHKP_1230_MONOMER or MetaCyc_GHKP_1468_MONOMER or MetaCyc_GHKP_1469_MONOMER or MetaCyc_GHKP_1485_MONOMER or MetaCyc_GHKP_1648_MONOMER or MetaCyc_GHKP_1649_MONOMER or MetaCyc_GHKP_1823_MONOMER or MetaCyc_GHKP_1916_MONOMER or MetaCyc_GHKP_2112_MONOMER or MetaCyc_GHKP_3144_MONOMER or MetaCyc_GHKP_3145_MONOMER or MetaCyc_GHKP_3435_MONOMER or MetaCyc_GHKP_3483_MONOMER or MetaCyc_GHKP_3535_MONOMER or MetaCyc_GHKP_3538_MONOMER or MetaCyc_GHKP_3887_MONOMER or MetaCyc_GHKP_3949_MONOMER or MetaCyc_GHKP_3961_MONOMER or MetaCyc_GHKP_4016_MONOMER or MetaCyc_GHKP_4057_MONOMER or MetaCyc_GHKP_4075_MONOMER or MetaCyc_GHKP_4122_MONOMER or MetaCyc_GHKP_4130_MONOMER or MetaCyc_GHKP_4214_MONOMER or MetaCyc_GHKP_4216_MONOMER or MetaCyc_GHKP_4228_MONOMER or MetaCyc_GHKP_4231_MONOMER or MetaCyc_GHKP_4240_MONOMER or MetaCyc_GHKP_4303_MONOMER or MetaCyc_GHKP_4505_MONOMER.
- an oxidized electron-transfer flavoprotein + propanoyl-CoA <-> a reduced electron-transfer flavoprotein + acryloyl-CoA(4-) in the intracellular. MNXR62076_i (EC 1.3.8.-), no gene assigned.
- crotonoyl-CoA(4-) + a reduced electron-transfer flavoprotein <-> an oxidized electron-transfer flavoprotein + butanoyl-CoA in the intracellular. MNXR20180_i (EC 1.3.8.1), no gene assigned.
- an oxidized electron-transfer flavoprotein + 2-methylbutanoyl-CoA <-> a reduced electron-transfer flavoprotein + 2-methylbut-2-enoyl-CoA in the intracellular. MNXR36760_i (EC 1.3.8.5), no gene assigned.
- H2O + 2-methylbut-2-enoyl-CoA <-> 2-methyl-3-hydroxybutyryl-CoA in the intracellular. MNXR64201_i (EC 4.2.1.17), encoded by MetaCyc_GHKP_63_MONOMER or MetaCyc_GHKP_391_MONOMER or MetaCyc_GHKP_546_MONOMER or MetaCyc_GHKP_673_MONOMER or MetaCyc_GHKP_690_MONOMER or MetaCyc_GHKP_706_MONOMER or MetaCyc_GHKP_990_MONOMER or MetaCyc_GHKP_1006_MONOMER or MetaCyc_GHKP_1087_MONOMER or MetaCyc_GHKP_1182_MONOMER or MetaCyc_GHKP_1374_MONOMER or MetaCyc_GHKP_1425_MONOMER or MetaCyc_GHKP_1427_MONOMER or MetaCyc_GHKP_1494_MONOMER or MetaCyc_GHKP_1553_MONOMER or MetaCyc_GHKP_1652_MONOMER or MetaCyc_GHKP_3013_MONOMER or MetaCyc_GHKP_3074_MONOMER or MetaCyc_GHKP_3306_MONOMER or MetaCyc_GHKP_3534_MONOMER or MetaCyc_GHKP_4184_MONOMER or MetaCyc_GHKP_4279_MONOMER or MetaCyc_GHKP_4368_MONOMER or MetaCyc_GHKP_4443_MONOMER.
- H(+) + NADH(2-) + 2-methylacetoacetyl-CoA(4-) <-> 2-methyl-3-hydroxybutyryl-CoA + NAD(+) in the intracellular. MNXR61443_i (EC 1.1.1.178), encoded by MetaCyc_GHKP_703_MONOMER.
- H(+) + NADH(2-) + 4-hydroxybenzoyl-acetyl-CoA <-> 3-(4-hydroxyphenyl)-3-hydroxy-propionyl-CoA + NAD(+) in the intracellular. MNXR21331_i (EC 1.1.1.35), encoded by MetaCyc_GHKP_366_MONOMER or MetaCyc_GHKP_1369_MONOMER or MetaCyc_GHKP_3711_MONOMER or MetaCyc_GHKP_4132_MONOMER.
- H2O + 4-coumaroyl-CoA <-> 3-(4-hydroxyphenyl)-3-hydroxy-propionyl-CoA in the intracellular. MNXR21330_i (EC 4.2.1.17), encoded by MetaCyc_GHKP_63_MONOMER or MetaCyc_GHKP_391_MONOMER or MetaCyc_GHKP_546_MONOMER or MetaCyc_GHKP_673_MONOMER or MetaCyc_GHKP_690_MONOMER or MetaCyc_GHKP_706_MONOMER or MetaCyc_GHKP_990_MONOMER or MetaCyc_GHKP_1006_MONOMER or MetaCyc_GHKP_1087_MONOMER or MetaCyc_GHKP_1182_MONOMER or MetaCyc_GHKP_1374_MONOMER or MetaCyc_GHKP_1425_MONOMER or MetaCyc_GHKP_1427_MONOMER or MetaCyc_GHKP_1494_MONOMER or MetaCyc_GHKP_1553_MONOMER or MetaCyc_GHKP_1652_MONOMER or MetaCyc_GHKP_3013_MONOMER or MetaCyc_GHKP_3074_MONOMER or MetaCyc_GHKP_3306_MONOMER or MetaCyc_GHKP_3534_MONOMER or MetaCyc_GHKP_4184_MONOMER or MetaCyc_GHKP_4279_MONOMER or MetaCyc_GHKP_4368_MONOMER or MetaCyc_GHKP_4443_MONOMER.